Steroid degradation in an organism or community that the file does not name
Subsystem of target_model_Cluster03_t1pks_t3pks_nrps (kaist-sbml/gem), a genome-scale metabolic model of an organism or community that the file does not name. It holds 3 reactions and 2 genes.

reaction | equation | compartment | EC | gene rule | PMID
R09955: 5-androstene-3,17-dione delta5-delta4-isomerase | androstenedione ⇌ 5-Androstene-3,17-dione | cytoplasm | - | SVEN_RS22650 | -
R01459: Cholesterol:oxygen oxidoreductase | cholesterol + O2 ⇌ Cholest-4-en-3-one + Hydrogen peroxide | cytoplasm | - | SVEN_RS01045 | -
R09920: cholesterol:NAD+ 3-oxidoreductase; | H+ + Nicotinamide adenine dinucleotide - reduced + Cholest-4-en-3-one ⇌ cholesterol + Nicotinamide adenine dinucleotide | cytoplasm | - | SVEN_RS22650 | -

Genes: SVEN_RS22650, SVEN_RS01045